A KEGG organism pathway
Organism: Bacillus anthracis H9401 (Prokaryotes > Bacteria > Bacilli > Bacillus) (part 3 of 7)
Genes are placed on KEGG's reference pathway by orthology. The organism may not use every step.

Reaction sequence 27:
4) Isocitrate <=> Glyoxylate. Isocitrate <=> Succinate + Glyoxylate (R00479, EC 4.1.3.1). Catalysed by isocitrate/methylisocitrate lyase: H9401_1068.
5) Acetyl-CoA + Glyoxylate <=> (S)-Malate. (S)-Malate + CoA <=> Acetyl-CoA + H2O + Glyoxylate (R00472, EC 2.3.3.9). Catalysed by malate synthase: H9401_1067.
6) (S)-Malate <=> Oxaloacetate. Reaction R00342 (H9401_4615), as in step 10 of reaction sequence 2.

Reaction sequence 28:
1) L-Methionine <=> S-Adenosyl-L-methionine. Reaction R00177 (H9401_4795), as in step 1 of reaction sequence 7.
2) S-Adenosyl-L-methionine <=> S-Adenosyl-L-homocysteine (R10404, EC 2.1.1.-). Catalysed by putative AdoMet-dependent methyltransferase: H9401_4392.
3) S-Adenosyl-L-homocysteine <=> S-Ribosyl-L-homocysteine. S-Adenosyl-L-homocysteine + H2O <=> S-Ribosyl-L-homocysteine + Adenine (R00194, EC 3.2.2.9). Catalysed by adenosylhomocysteine nucleosidase: H9401_2440, H9401_2735, H9401_4391.
4) S-Ribosyl-L-homocysteine <=> L-Homocysteine. S-Ribosyl-L-homocysteine <=> (S)-4,5-Dihydroxypentane-2,3-dione + L-Homocysteine (R01291, EC 4.4.1.21). Catalysed by S-ribosylhomocysteine lyase: H9401_4819.
5) L-Homocysteine <=> L-Cystathionine. O-Acetyl-L-serine + L-Homocysteine <=> L-Cystathionine + Acetate (R10305, EC 2.5.1.134). Catalysed by cystathionine beta-synthase (O-acetyl-L-serine): H9401_4390.
6) L-Cystathionine <=> L-Cysteine. L-Cystathionine + H2O <=> L-Cysteine + Ammonia + 2-Oxobutanoate (R01001, EC 4.4.1.1). Catalysed by cystathionine gamma-lyase / homocysteine desulfhydrase: H9401_4389.

Reaction sequence 29:
1) 3-Dehydroshikimate <=> 3,4-Dihydroxybenzoate. 3-Dehydroshikimate <=> 3,4-Dihydroxybenzoate + H2O (R01627, EC 4.2.1.118). Catalysed by 3-dehydroshikimate dehydratase: H9401_1883.
2) 3,4-Dihydroxybenzoate <=> (3,4-Dihydroxybenzoyl)adenylate. ATP + 3,4-Dihydroxybenzoate <=> Diphosphate + (3,4-Dihydroxybenzoyl)adenylate (R12576, EC 6.2.1.62). Catalysed by 3,4-dihydroxybenzoate---[aryl-carrier protein] ligase: H9401_1880.
3) (3,4-Dihydroxybenzoyl)adenylate <=> 3,4-Dihydroxybenzoyl-[aryl-carrier protein]. (3,4-Dihydroxybenzoyl)adenylate + Aryl-carrier protein <=> AMP + 3,4-Dihydroxybenzoyl-[aryl-carrier protein] (R12577, EC 6.2.1.62). Catalysed by 3,4-dihydroxybenzoate---[aryl-carrier protein] ligase: H9401_1880.
4) New starting compound: Spermidine + Citrate <=> N-Citryl-spermidine. Spermidine + Citrate + ATP <=> N-Citryl-spermidine + AMP + Diphosphate (R12596, EC 6.3.2.-). Catalysed by spermidine-citrate ligase: H9401_1878.
5) N-Citryl-spermidine <=> N8,N'8-Citryl-bis(spermidine). N-Citryl-spermidine + Spermidine + ATP <=> N8,N'8-Citryl-bis(spermidine) + AMP + Diphosphate (R12598, EC 6.3.2.-). Catalysed by 3,4-dihydroxybenzoyl-citryl-spermidine/N-citryl-spermidine--spermidine ligase: H9401_1879.
6) N8,N'8-Citryl-bis(spermidine) <=> N1-(3,4-Dihydroxybenzoyl)-N8,N'8-citryl-bis(spermidine). N8,N'8-Citryl-bis(spermidine) + 3,4-Dihydroxybenzoyl-[aryl-carrier protein] <=> N1-(3,4-Dihydroxybenzoyl)-N8,N'8-citryl-bis(spermidine) + Aryl-carrier protein (R12600). Catalysed by petrobactin synthase: H9401_1882.
7) From the product of step 4: N-Citryl-spermidine + 3,4-Dihydroxybenzoyl-[aryl-carrier protein] <=> N1-(3,4-Dihydroxybenzoyl)-N8-citryl spermidine. N-Citryl-spermidine + 3,4-Dihydroxybenzoyl-[aryl-carrier protein] <=> N1-(3,4-Dihydroxybenzoyl)-N8-citryl spermidine + Aryl-carrier protein (R12597). Catalysed by petrobactin synthase: H9401_1882.
8) N1-(3,4-Dihydroxybenzoyl)-N8-citryl spermidine <=> N1-(3,4-Dihydroxybenzoyl)-N8,N'8-citryl-bis(spermidine). N1-(3,4-Dihydroxybenzoyl)-N8-citryl spermidine + Spermidine + ATP <=> N1-(3,4-Dihydroxybenzoyl)-N8,N'8-citryl-bis(spermidine) + AMP + Diphosphate (R12599, EC 6.3.2.-). Catalysed by 3,4-dihydroxybenzoyl-citryl-spermidine/N-citryl-spermidine--spermidine ligase: H9401_1879.
9) N1-(3,4-Dihydroxybenzoyl)-N8,N'8-citryl-bis(spermidine) <=> Petrobactin. N1-(3,4-Dihydroxybenzoyl)-N8,N'8-citryl-bis(spermidine) + 3,4-Dihydroxybenzoyl-[aryl-carrier protein] <=> Petrobactin + Aryl-carrier protein (R12601). Catalysed by petrobactin synthase: H9401_1882.

Reaction sequence 30:
1) IMP <=> Xanthosine 5'-phosphate. IMP + NAD+ + H2O <=> Xanthosine 5'-phosphate + NADH + H+ (R01130, EC 1.1.1.205). Catalysed by IMP dehydrogenase: H9401_0008.
2) Xanthosine 5'-phosphate <=> GMP. ATP + Xanthosine 5'-phosphate + Ammonia <=> AMP + Diphosphate + GMP (R01230, EC 6.3.5.2). Catalysed by GMP synthase (glutamine-hydrolysing): H9401_0253. Alternatively: ATP + Xanthosine 5'-phosphate + L-Glutamine + H2O <=> AMP + Diphosphate + GMP + L-Glutamate (R01231, EC 6.3.5.2). Catalysed by GMP synthase (glutamine-hydrolysing): H9401_0253.
3) GMP <=> GDP. ATP + GMP <=> ADP + GDP (R00332, EC 2.7.4.8). Catalysed by guanylate kinase: H9401_3820.
4) GDP <=> GTP. ATP + GDP <=> ADP + GTP (R00330, EC 2.7.4.6). Catalysed by nucleoside-diphosphate kinase: H9401_1445.

Reaction sequence 31:
1) UMP <=> UDP. ATP + UMP <=> ADP + UDP (R00158, EC 2.7.4.22). Catalysed by uridylate kinase: H9401_1698, H9401_3774.
2) UDP <=> UTP. ATP + UDP <=> ADP + UTP (R00156, EC 2.7.4.6). Catalysed by nucleoside-diphosphate kinase: H9401_1445.
3) UTP <=> CTP. ATP + UTP + Ammonia <=> ADP + Orthophosphate + CTP (R00571, EC 6.3.4.2). Catalysed by CTP synthase: H9401_5324. Alternatively: ATP + UTP + L-Glutamine + H2O <=> ADP + Orthophosphate + CTP + L-Glutamate (R00573, EC 6.3.4.2). Catalysed by CTP synthase: H9401_5324.
4) CTP <=> CDP. ATP + CDP <=> ADP + CTP (R00570, EC 2.7.4.6). Catalysed by nucleoside-diphosphate kinase: H9401_1445.

Reaction sequence 32:
1) L-Aspartate <=> Iminoaspartate. L-Aspartate + Oxygen <=> Iminoaspartate + Hydrogen peroxide (R00481, EC 1.4.3.16). Catalysed by L-aspartate oxidase: H9401_4448.
2) Iminoaspartate <=> Quinolinate. Quinolinate + 2 H2O + Orthophosphate <=> Iminoaspartate + Glycerone phosphate (R04292, EC 2.5.1.72). Catalysed by quinolinate synthase: H9401_4446.
3) Quinolinate <=> Nicotinate D-ribonucleotide. Nicotinate D-ribonucleotide + Diphosphate + CO2 <=> Quinolinate + 5-Phospho-alpha-D-ribose 1-diphosphate (R03348, EC 2.4.2.19). Catalysed by nicotinate-nucleotide pyrophosphorylase (carboxylating): H9401_4447.
4) Nicotinate D-ribonucleotide <=> Deamino-NAD+. ATP + Nicotinate D-ribonucleotide <=> Diphosphate + Deamino-NAD+ (R03005, EC 2.7.7.18). Catalysed by nicotinate-nucleotide adenylyltransferase: H9401_4349.
5) Deamino-NAD+ <=> NAD+. ATP + Deamino-NAD+ + Ammonia <=> AMP + Diphosphate + NAD+ (R00189, EC 6.3.1.5). Catalysed by NAD+ synthase: H9401_1896.

Reaction sequence 33:
1) L-Valine <=> 3-Methyl-2-oxobutanoic acid. Reaction R01214 (H9401_1328, H9401_1747), as in step 5 of reaction sequence 5.
2) 3-Methyl-2-oxobutanoic acid <=> 2-Dehydropantoate. 5,10-Methylenetetrahydrofolate + 3-Methyl-2-oxobutanoic acid + H2O <=> Tetrahydrofolate + 2-Dehydropantoate (R01226, EC 2.1.2.11). Catalysed by 3-methyl-2-oxobutanoate hydroxymethyltransferase: H9401_1469.
3) 2-Dehydropantoate <=> (R)-Pantoate. (R)-Pantoate + NADP+ <=> 2-Dehydropantoate + NADPH + H+ (R02472, EC 1.1.1.169). Catalysed by 2-dehydropantoate 2-reductase: H9401_1780, H9401_3870.
4) New starting compound: L-Aspartate <=> beta-Alanine. L-Aspartate <=> beta-Alanine + CO2 (R00489, EC 4.1.1.11). Catalysed by aspartate 1-decarboxylase: H9401_1471.
5) (R)-Pantoate + beta-Alanine <=> Pantothenate. ATP + (R)-Pantoate + beta-Alanine <=> AMP + Diphosphate + Pantothenate (R02473, EC 6.3.2.1). Catalysed by pantoate--beta-alanine ligase: H9401_1470.

Reaction sequence 34:
1) Pantothenate <=> D-4'-Phosphopantothenate. ATP + Pantothenate <=> ADP + D-4'-Phosphopantothenate (R03018, EC 2.7.1.33). Catalysed by type III pantothenate kinase: H9401_0061; type II pantothenate kinase: H9401_2768.
2) D-4'-Phosphopantothenate <=> (R)-4'-Phosphopantothenoyl-L-cysteine. CTP + D-4'-Phosphopantothenate + L-Cysteine <=> CMP + Diphosphate + (R)-4'-Phosphopantothenoyl-L-cysteine (R04231, EC 6.3.2.5). Catalysed by phosphopantothenoylcysteine decarboxylase / phosphopantothenate---cysteine ligase: H9401_3818.
3) (R)-4'-Phosphopantothenoyl-L-cysteine <=> Pantetheine 4'-phosphate. (R)-4'-Phosphopantothenoyl-L-cysteine <=> Pantetheine 4'-phosphate + CO2 (R03269, EC 4.1.1.36). Catalysed by phosphopantothenoylcysteine decarboxylase / phosphopantothenate---cysteine ligase: H9401_3818.
4) Pantetheine 4'-phosphate <=> Dephospho-CoA. ATP + Pantetheine 4'-phosphate <=> Diphosphate + Dephospho-CoA (R03035, EC 2.7.7.3). Catalysed by pantetheine-phosphate adenylyltransferase: H9401_3945.
5) Dephospho-CoA <=> CoA. ATP + Dephospho-CoA <=> ADP + CoA (R00130, EC 2.7.1.24). Catalysed by dephospho-CoA kinase: H9401_4607.

Reaction sequence 35:
1) Pimeloyl-[acyl-carrier protein] <=> 8-Amino-7-oxononanoate. Pimeloyl-[acyl-carrier protein] + L-Alanine <=> 8-Amino-7-oxononanoate + Acyl-carrier protein + CO2 (R10124, EC 2.3.1.47). Catalysed by 8-amino-7-oxononanoate synthase: H9401_4139.
2) New starting compound: Pimeloyl-CoA <=> 8-Amino-7-oxononanoate. Pimeloyl-CoA + L-Alanine <=> 8-Amino-7-oxononanoate + CoA + CO2 (R03210, EC 2.3.1.47). Catalysed by 8-amino-7-oxononanoate synthase: H9401_4139.
3) 8-Amino-7-oxononanoate <=> 7,8-Diaminononanoate. S-Adenosyl-L-methionine + 8-Amino-7-oxononanoate <=> S-Adenosyl-4-methylthio-2-oxobutanoate + 7,8-Diaminononanoate (R03231, EC 2.6.1.62). Catalysed by adenosylmethionine---8-amino-7-oxononanoate aminotransferase: H9401_4141.
4) 7,8-Diaminononanoate <=> Dethiobiotin. ATP + 7,8-Diaminononanoate + CO2 <=> ADP + Orthophosphate + Dethiobiotin (R03182, EC 6.3.3.3). Catalysed by dethiobiotin synthetase: H9401_4140.
5) Dethiobiotin <=> Biotin. Dethiobiotin + Sulfur donor + 2 S-Adenosyl-L-methionine + 2 e- + 2 H+ <=> Biotin + 2 L-Methionine + 2 5'-Deoxyadenosine (R01078, EC 2.8.1.6). Catalysed by biotin synthase: H9401_4136.

Reaction sequence 36:
1) GTP <=> (8S)-3',8-Cyclo-7,8-dihydroguanosine 5'-triphosphate. GTP + S-Adenosyl-L-methionine + Reduced acceptor <=> (8S)-3',8-Cyclo-7,8-dihydroguanosine 5'-triphosphate + 5'-Deoxyadenosine + L-Methionine + Acceptor (R09394, EC 4.1.99.22). Catalysed by GTP 3',8-cyclase: H9401_2026, H9401_3447, H9401_4753.
2) (8S)-3',8-Cyclo-7,8-dihydroguanosine 5'-triphosphate <=> Precursor Z. (8S)-3',8-Cyclo-7,8-dihydroguanosine 5'-triphosphate + H2O <=> Precursor Z + Diphosphate (R11372, EC 4.6.1.17). Catalysed by cyclic pyranopterin monophosphate synthase: H9401_4750.
3) Precursor Z <=> Molybdopterin. Precursor Z + 2 Thiocarboxy-[sulfur-carrier protein] <=> Molybdopterin + 2 Sulfur-carrier protein (R09395, EC 2.8.1.12). Catalysed by molybdopterin synthase catalytic subunit: H9401_2029, H9401_3443, H9401_4747.
4) Molybdopterin <=> Adenylated molybdopterin. ATP + Molybdopterin <=> Diphosphate + Adenylated molybdopterin (R09726, EC 2.7.7.75). Catalysed by molybdopterin adenylyltransferase: H9401_4792.
5) Adenylated molybdopterin <=> Molybdoenzyme molybdenum cofactor. Adenylated molybdopterin + Molybdate <=> Molybdoenzyme molybdenum cofactor + AMP + H2O (R09735, EC 2.10.1.1). Catalysed by molybdopterin molybdotransferase: H9401_2028, H9401_3444, H9401_4749.

Reaction sequence 37:
1) IMP <=> N6-(1,2-Dicarboxyethyl)-AMP. GTP + IMP + L-Aspartate <=> GDP + Orthophosphate + N6-(1,2-Dicarboxyethyl)-AMP (R01135, EC 6.3.4.4). Catalysed by adenylosuccinate synthase: H9401_5459.
2) N6-(1,2-Dicarboxyethyl)-AMP <=> AMP. N6-(1,2-Dicarboxyethyl)-AMP <=> Fumarate + AMP (R01083, EC 4.3.2.2). Catalysed by adenylosuccinate lyase: H9401_0267.
3) AMP <=> ADP. ATP + AMP <=> 2 ADP (R00127, EC 2.7.4.3). Catalysed by adenylate kinase: H9401_0124.
4) ADP <=> ATP. ATP + NDP <=> ADP + Nucleoside triphosphate (R00331, EC 2.7.4.6). Catalysed by nucleoside-diphosphate kinase: H9401_1445.

Reaction sequence 38:
1) L-Arginine <=> Agmatine. L-Arginine <=> Agmatine + CO2 (R00566, EC 4.1.1.19). Catalysed by arginine decarboxylase: H9401_3979.
2) Agmatine <=> Putrescine. Agmatine + H2O <=> Putrescine + Urea (R01157, EC 3.5.3.11). Catalysed by agmatinase: H9401_5358.
3) New starting compound: S-Adenosyl-L-methionine <=> S-Adenosylmethioninamine. Reaction R00178 (H9401_4604, H9401_5194), as in step 2 of reaction sequence 7.
4) S-Adenosylmethioninamine + Putrescine <=> Spermidine. Reaction R01920 (H9401_5193, H9401_5359), as in step 3 of reaction sequence 7.

Reaction sequence 39:
1) Tetrahydrofolate <=> 5,10-Methylenetetrahydrofolate. 5,10-Methylenetetrahydrofolate + Glycine + H2O <=> Tetrahydrofolate + L-Serine (R00945, EC 2.1.2.1). Catalysed by glycine hydroxymethyltransferase: H9401_5302.
2) 5,10-Methylenetetrahydrofolate <=> 5,10-Methenyltetrahydrofolate. 5,10-Methylenetetrahydrofolate + NADP+ <=> 5,10-Methenyltetrahydrofolate + NADPH (R01220, EC 1.5.1.5). Catalysed by methylenetetrahydrofolate dehydrogenase (NADP+) / methenyltetrahydrofolate cyclohydrolase: H9401_4199.
3) 5,10-Methenyltetrahydrofolate <=> 10-Formyltetrahydrofolate. 5,10-Methenyltetrahydrofolate + H2O <=> 10-Formyltetrahydrofolate + H+ (R01655, EC 3.5.4.9). Catalysed by methylenetetrahydrofolate dehydrogenase (NADP+) / methenyltetrahydrofolate cyclohydrolase: H9401_4199.
4) 10-Formyltetrahydrofolate <=> Tetrahydrofolate. Tetrahydrofolate + Formate + ATP <=> ADP + Orthophosphate + 10-Formyltetrahydrofolate (R00943, EC 6.3.4.3). Catalysed by formate--tetrahydrofolate ligase: H9401_2000.

Reaction sequence 40 (genes listed for only part of it):
1) L-Histidine <=> Urocanate. L-Histidine <=> Urocanate + Ammonia (R01168, EC 4.3.1.3). Catalysed by histidine ammonia-lyase: H9401_3529.
2) Urocanate <=> 4-Imidazolone-5-propanoate. 4-Imidazolone-5-propanoate <=> Urocanate + H2O (R02914, EC 4.2.1.49). Catalysed by urocanate hydratase: H9401_3528.
3) 4-Imidazolone-5-propanoate <=> N-Formimino-L-glutamate. 4-Imidazolone-5-propanoate + H2O <=> N-Formimino-L-glutamate (R02288, EC 3.5.2.7). Catalysed by imidazolonepropionase: H9401_3527.
4) N-Formimino-L-glutamate <=> N-Formyl-L-glutamate. Reaction R02286. No gene is listed for this step.
5) N-Formyl-L-glutamate <=> L-Glutamate. Reaction R00525. No gene is listed for this step.
* Alternative to steps 4-5: N-Formimino-L-glutamate <=> L-Glutamate. N-Formimino-L-glutamate + H2O <=> L-Glutamate + Formamide (R02285, EC 3.5.3.8). Catalysed by formiminoglutamase: H9401_3526.

Reaction sequence 41:
1) Glycine + Lipoylprotein <=> [Protein]-S8-aminomethyldihydrolipoyllysine + CO2 (R03425, EC 1.4.4.2). Catalysed by glycine cleavage system P protein (glycine dehydrogenase) subunit 1: H9401_4242; glycine cleavage system P protein (glycine dehydrogenase) subunit 2: H9401_4241.
2) [Protein]-S8-aminomethyldihydrolipoyllysine + Tetrahydrofolate <=> Dihydrolipoylprotein + 5,10-Methylenetetrahydrofolate + Ammonia (R04125, EC 2.1.2.10). Catalysed by glycine cleavage system T protein (aminomethyltransferase): H9401_4243.
3) Dihydrolipoylprotein <=> Lipoylprotein. Dihydrolipoylprotein + NAD+ <=> Lipoylprotein + NADH + H+ (R03815, EC 1.8.1.4). Catalysed by dihydrolipoyl dehydrogenase: H9401_2643, H9401_3986, H9401_4181.
4) From the substrate of step 2: Glycine + Tetrahydrofolate <=> Ammonia + 5,10-Methylenetetrahydrofolate. Glycine + Tetrahydrofolate + NAD+ <=> 5,10-Methylenetetrahydrofolate + Ammonia + CO2 + NADH + H+ (R01221, EC 1.4.1.27). Catalysed by glycine cleavage system P protein (glycine dehydrogenase) subunit 1: H9401_4242; glycine cleavage system P protein (glycine dehydrogenase) subunit 2: H9401_4241; dihydrolipoyl dehydrogenase: H9401_2643, H9401_3986, H9401_4181; glycine cleavage system T protein (aminomethyltransferase): H9401_4243; glycine cleavage system H protein: H9401_4990.

Reaction sequence 42:
1) 3-Methyl-2-oxobutanoic acid + Acetyl-CoA <=> alpha-Isopropylmalate. alpha-Isopropylmalate + CoA <=> Acetyl-CoA + 3-Methyl-2-oxobutanoic acid + H2O (R01213, EC 2.3.3.13). Catalysed by 2-isopropylmalate synthase: H9401_1332.
2) alpha-Isopropylmalate => (2R,3S)-3-Isopropylmalate. alpha-Isopropylmalate <=> 2-Isopropylmaleate + H2O (R03968, EC 4.2.1.33). Catalysed by 3-isopropylmalate/(R)-2-methylmalate dehydratase large subunit: H9401_1334; 3-isopropylmalate/(R)-2-methylmalate dehydratase small subunit: H9401_1335. Then: (2R,3S)-3-Isopropylmalate <=> 2-Isopropylmaleate + H2O (R04001, EC 4.2.1.33). Catalysed by 3-isopropylmalate/(R)-2-methylmalate dehydratase large subunit: H9401_1334; 3-isopropylmalate/(R)-2-methylmalate dehydratase small subunit: H9401_1335.
3) (2R,3S)-3-Isopropylmalate <=> 4-Methyl-2-oxopentanoate. (2R,3S)-3-Isopropylmalate + NAD+ <=> (2S)-2-Isopropyl-3-oxosuccinate + NADH + H+ (R04426, EC 1.1.1.85). Catalysed by 3-isopropylmalate dehydrogenase: H9401_1333. Then: 4-Methyl-2-oxopentanoate + CO2 <=> (2S)-2-Isopropyl-3-oxosuccinate (R01652). Non-enzymatic.

Reaction sequence 43 (genes listed for only part of it):
1) Acetyl-CoA <=> Malonyl-CoA. ATP + Acetyl-CoA + HCO3- <=> ADP + Orthophosphate + Malonyl-CoA (R00742, EC 6.4.1.2). Catalysed by acetyl-CoA carboxylase, biotin carboxylase subunit: H9401_2424, H9401_4202; acetyl-CoA carboxylase carboxyl transferase subunit alpha: H9401_4623; acetyl-CoA carboxylase carboxyl transferase subunit beta: H9401_4624; acetyl-CoA carboxylase biotin carboxyl carrier protein: H9401_2425, H9401_4203.
2) Malonyl-CoA <=> Malonyl-[acyl-carrier protein]. Malonyl-CoA + Acyl-carrier protein <=> CoA + Malonyl-[acyl-carrier protein] (R01626, EC 2.3.1.39). Catalysed by [acyl-carrier-protein] S-malonyltransferase: H9401_3801.
3) From the substrate of step 1: Acetyl-CoA <=> Acetyl-[acyl-carrier protein]. Reaction R01624. No gene is listed for this step.
4) Acetyl-[acyl-carrier protein] + Malonyl-[acyl-carrier protein] <=> Acetoacetyl-[acp]. Reaction R04355 (H9401_1114), as in step 1 of reaction sequence 1.
* Alternative to steps 3-4: Acetyl-CoA + Malonyl-[acyl-carrier protein] <=> Acetoacetyl-[acp]. Acetyl-CoA + Malonyl-[acyl-carrier protein] <=> Acetoacetyl-[acp] + CoA + CO2 (R10707, EC 2.3.1.180). Catalysed by 3-oxoacyl-[acyl-carrier-protein] synthase III: H9401_1113, H9401_1725, H9401_1828, H9401_3096.

Reaction sequence 44:
1) D-Glucose 1-phosphate <=> dTDP-glucose. dTTP + D-Glucose 1-phosphate <=> Diphosphate + dTDP-glucose (R02328, EC 2.7.7.24). Catalysed by glucose-1-phosphate thymidylyltransferase: H9401_1154.
2) dTDP-glucose <=> dTDP-4-oxo-6-deoxy-D-glucose. dTDP-glucose <=> dTDP-4-oxo-6-deoxy-D-glucose + H2O (R06513, EC 4.2.1.46). Catalysed by dTDP-glucose 4,6-dehydratase: H9401_1156.
3) dTDP-4-oxo-6-deoxy-D-glucose <=> dTDP-4-dehydro-beta-L-rhamnose (R06514, EC 5.1.3.13). Catalysed by dTDP-4-dehydrorhamnose 3,5-epimerase: H9401_1155.
4) dTDP-4-dehydro-beta-L-rhamnose <=> dTDP-L-rhamnose. dTDP-L-rhamnose + NADP+ <=> dTDP-4-dehydro-beta-L-rhamnose + NADPH + H+ (R02777, EC 1.1.1.133). Catalysed by dTDP-4-dehydrorhamnose reductase: H9401_1157.

Reaction sequence 45 (genes listed for only part of it):
1) D-Glucose 1-phosphate <=> UDP-glucose. UTP + D-Glucose 1-phosphate <=> Diphosphate + UDP-glucose (R00289, EC 2.7.7.9). Catalysed by UTP--glucose-1-phosphate uridylyltransferase: H9401_4918, H9401_5600.
2) UDP-glucose <=> Amylose. Reaction R00292. No gene is listed for this step.
3) From the substrate of step 1: D-Glucose 1-phosphate <=> ADP-glucose. ATP + D-Glucose 1-phosphate <=> Diphosphate + ADP-glucose (R00948, EC 2.7.7.27). Catalysed by glucose-1-phosphate adenylyltransferase: H9401_4890, H9401_4891.
4) ADP-glucose <=> Amylose. ADP-glucose + Amylose <=> ADP + Amylose (R02421, EC 2.4.1.21). Catalysed by starch synthase: H9401_4889.
5) Amylose <=> Starch (R02110, EC 2.4.1.18). Catalysed by 1,4-alpha-glucan branching enzyme: H9401_4892.

Reaction sequence 46:
1) L-Ornithine <=> L-Glutamate 5-semialdehyde. L-Ornithine + 2-Oxoglutarate <=> L-Glutamate 5-semialdehyde + L-Glutamate (R00667, EC 2.6.1.13). Catalysed by ornithine--oxo-acid transaminase: H9401_1088.
2) L-Glutamate 5-semialdehyde <=> (S)-1-Pyrroline-5-carboxylate. L-Glutamate 5-semialdehyde <=> (S)-1-Pyrroline-5-carboxylate + H2O (R03314). Non-enzymatic.
3) (S)-1-Pyrroline-5-carboxylate <=> L-Proline. L-Proline + NAD+ <=> (S)-1-Pyrroline-5-carboxylate + NADH + H+ (R01248, EC 1.5.1.2). Catalysed by pyrroline-5-carboxylate reductase: H9401_0190, H9401_2857, H9401_2996, H9401_4159. Alternatively: L-Proline + NADP+ <=> (S)-1-Pyrroline-5-carboxylate + NADPH + H+ (R01251, EC 1.5.1.2). Catalysed by pyrroline-5-carboxylate reductase: H9401_0190, H9401_2857, H9401_2996, H9401_4159.
4) L-Proline <=> (S)-1-Pyrroline-5-carboxylate. L-Proline + Quinone <=> (S)-1-Pyrroline-5-carboxylate + Hydroquinone (R01253, EC 1.5.5.2). Catalysed by proline dehydrogenase: H9401_5011.

Reaction sequence 47:
1) 5-(2-Hydroxyethyl)-4-methylthiazole <=> 4-Methyl-5-(2-phosphooxyethyl)thiazole. ATP + 5-(2-Hydroxyethyl)-4-methylthiazole <=> ADP + 4-Methyl-5-(2-phosphooxyethyl)thiazole (R04448, EC 2.7.1.50). Catalysed by hydroxyethylthiazole kinase: H9401_0355.
2) New starting compound: 4-Amino-5-hydroxymethyl-2-methylpyrimidine <=> 4-Amino-2-methyl-5-(phosphooxymethyl)pyrimidine. ATP + 4-Amino-5-hydroxymethyl-2-methylpyrimidine <=> ADP + 4-Amino-2-methyl-5-(phosphooxymethyl)pyrimidine (R03471, EC 2.7.1.49). Catalysed by hydroxymethylpyrimidine/phosphomethylpyrimidine kinase: H9401_0703.
3) 4-Amino-2-methyl-5-(phosphooxymethyl)pyrimidine <=> 4-Amino-5-hydroxymethyl-2-methylpyrimidine diphosphate. ATP + 4-Amino-2-methyl-5-(phosphooxymethyl)pyrimidine <=> ADP + 4-Amino-5-hydroxymethyl-2-methylpyrimidine diphosphate (R04509, EC 2.7.4.7). Catalysed by hydroxymethylpyrimidine/phosphomethylpyrimidine kinase: H9401_0703.
4) 4-Amino-5-hydroxymethyl-2-methylpyrimidine diphosphate + 4-Methyl-5-(2-phosphooxyethyl)thiazole <=> Thiamin monophosphate. 4-Amino-5-hydroxymethyl-2-methylpyrimidine diphosphate + 4-Methyl-5-(2-phosphooxyethyl)thiazole <=> Diphosphate + Thiamin monophosphate (R03223, EC 2.5.1.3). Catalysed by thiamine-phosphate pyrophosphorylase: H9401_0356.

Reaction sequence 48:
1) Dimethylallyl diphosphate + Isopentenyl diphosphate <=> Geranyl diphosphate. Dimethylallyl diphosphate + Isopentenyl diphosphate <=> Diphosphate + Geranyl diphosphate (R01658, EC 2.5.1.1). Catalysed by geranylgeranyl diphosphate synthase, type II: H9401_4196.
2) Geranyl diphosphate + Isopentenyl diphosphate <=> trans,trans-Farnesyl diphosphate. Geranyl diphosphate + Isopentenyl diphosphate <=> Diphosphate + trans,trans-Farnesyl diphosphate (R02003, EC 2.5.1.10). Catalysed by geranylgeranyl diphosphate synthase, type II: H9401_4196.
3) trans,trans-Farnesyl diphosphate + Isopentenyl diphosphate <=> Geranylgeranyl diphosphate. trans,trans-Farnesyl diphosphate + Isopentenyl diphosphate <=> Diphosphate + Geranylgeranyl diphosphate (R02061, EC 2.5.1.29). Catalysed by geranylgeranyl diphosphate synthase, type II: H9401_4196.

Reaction sequence 49:
1) L-Glutamate <=> L-Glutamyl 5-phosphate. ATP + L-Glutamate <=> ADP + L-Glutamyl 5-phosphate (R00239, EC 2.7.2.11). Catalysed by glutamate 5-kinase: H9401_2855.
2) L-Glutamyl 5-phosphate <=> L-Glutamate 5-semialdehyde. L-Glutamate 5-semialdehyde + Orthophosphate + NADP+ <=> L-Glutamyl 5-phosphate + NADPH + H+ (R03313, EC 1.2.1.41). Catalysed by glutamate-5-semialdehyde dehydrogenase: H9401_2854.
3) L-Glutamate 5-semialdehyde <=> (S)-1-Pyrroline-5-carboxylate. L-Glutamate 5-semialdehyde <=> (S)-1-Pyrroline-5-carboxylate + H2O (R03314). Non-enzymatic.
4) (S)-1-Pyrroline-5-carboxylate <=> L-Proline. Reaction R01251 (H9401_0190, H9401_2857, H9401_2996, H9401_4159), as in step 3 of reaction sequence 46.

Reaction sequence 50:
1) Pyruvate + Thiamin diphosphate => 2-(alpha-Hydroxyethyl)thiamine diphosphate. Pyruvate + Thiamin diphosphate <=> 2-(alpha-Hydroxyethyl)thiamine diphosphate + CO2 (R00014, EC 1.2.4.1, 2.2.1.6). Catalysed by pyruvate dehydrogenase E1 component subunit alpha: H9401_3989; pyruvate dehydrogenase E1 component subunit beta: H9401_3988; acetolactate synthase I/II/III large subunit: H9401_0825, H9401_1329, H9401_1748; acetolactate synthase I/III small subunit: H9401_1330, H9401_1749.
2) 2-(alpha-Hydroxyethyl)thiamine diphosphate + Enzyme N6-(lipoyl)lysine <=> [Dihydrolipoyllysine-residue acetyltransferase] S-acetyldihydrolipoyllysine + Thiamin diphosphate (R03270, EC 1.2.4.1). Catalysed by pyruvate dehydrogenase E1 component subunit alpha: H9401_3989; pyruvate dehydrogenase E1 component subunit beta: H9401_3988.
3) [Dihydrolipoyllysine-residue acetyltransferase] S-acetyldihydrolipoyllysine => Acetyl-CoA + Enzyme N6-(dihydrolipoyl)lysine. Acetyl-CoA + Enzyme N6-(dihydrolipoyl)lysine <=> CoA + [Dihydrolipoyllysine-residue acetyltransferase] S-acetyldihydrolipoyllysine (R02569, EC 2.3.1.12). Catalysed by pyruvate dehydrogenase E2 component (dihydrolipoyllysine-residue acetyltransferase): H9401_2645, H9401_3987.
* Alternative to steps 1-3: Pyruvate <=> Acetyl-CoA. Pyruvate + CoA + NAD+ <=> Acetyl-CoA + CO2 + NADH + H+ (R00209, EC 1.2.1.104). Catalysed by pyruvate dehydrogenase E1 component subunit alpha: H9401_3989; pyruvate dehydrogenase E1 component subunit beta: H9401_3988; dihydrolipoyl dehydrogenase: H9401_2643, H9401_3986, H9401_4181; pyruvate dehydrogenase E2 component (dihydrolipoyllysine-residue acetyltransferase): H9401_2645, H9401_3987. Alternatively: 2 Reduced ferredoxin + Acetyl-CoA + CO2 + 2 H+ <=> 2 Oxidized ferredoxin + Pyruvate + CoA (R01196, EC 1.2.7.11). Catalysed by 2-oxoglutarate/2-oxoacid ferredoxin oxidoreductase subunit alpha: H9401_3724; 2-oxoglutarate/2-oxoacid ferredoxin oxidoreductase subunit beta: H9401_3723.
4) Enzyme N6-(dihydrolipoyl)lysine <=> Enzyme N6-(lipoyl)lysine. Reaction R07618 (H9401_2643, H9401_3986, H9401_4181), as in step 6 of reaction sequence 2.

Reaction sequence 51:
1) Phosphatidate <=> CDP-diacylglycerol. CTP + Phosphatidate <=> Diphosphate + CDP-diacylglycerol (R01799, EC 2.7.7.41). Catalysed by phosphatidate cytidylyltransferase: H9401_3771.
2) CDP-diacylglycerol <=> Phosphatidylserine. CDP-diacylglycerol + L-Serine <=> CMP + Phosphatidylserine (R01800, EC 2.7.8.8). Catalysed by CDP-diacylglycerol---serine O-phosphatidyltransferase: H9401_0909, H9401_1348.
3) Phosphatidylserine <=> Phosphatidylethanolamine. Phosphatidylserine <=> Phosphatidylethanolamine + CO2 (R02055, EC 4.1.1.65). Catalysed by phosphatidylserine decarboxylase: H9401_4355.

Reaction sequence 52:
1) Carbamoyl phosphate + L-Ornithine <=> L-Citrulline. Carbamoyl phosphate + L-Ornithine <=> Orthophosphate + L-Citrulline (R01398, EC 2.1.3.3). Catalysed by ornithine carbamoyltransferase: H9401_4150.
2) L-Citrulline + L-Aspartate <=> N-(L-Arginino)succinate. ATP + L-Citrulline + L-Aspartate <=> AMP + Diphosphate + N-(L-Arginino)succinate (R01954, EC 6.3.4.5). Catalysed by argininosuccinate synthase: H9401_4656.
3) N-(L-Arginino)succinate <=> L-Arginine + Fumarate. N-(L-Arginino)succinate <=> Fumarate + L-Arginine (R01086, EC 4.3.2.1). Catalysed by argininosuccinate lyase: H9401_3427, H9401_4655.

Reaction sequence 53:
1) D-Glucose 6-phosphate <=> 3-Dehydro-D-glucose 6-phosphate. D-Glucose 6-phosphate + NAD+ <=> 3-Dehydro-D-glucose 6-phosphate + NADH + H+ (R10519, EC 1.1.1.361). Catalysed by glucose-6-phosphate 3-dehydrogenase: H9401_3122, H9401_3123.
2) 3-Dehydro-D-glucose 6-phosphate <=> Kanosamine 6-phosphate. Kanosamine 6-phosphate + 2-Oxoglutarate <=> 3-Dehydro-D-glucose 6-phosphate + L-Glutamate (R10698, EC 2.6.1.104). Catalysed by 3-dehydro-glucose-6-phosphate---glutamate transaminase: H9401_3125, H9401_3126.
3) Kanosamine 6-phosphate <=> Kanosamine. Kanosamine 6-phosphate + H2O <=> Kanosamine + Orthophosphate (R10547, EC 3.1.3.92). Catalysed by kanosamine-6-phosphate phosphatase: H9401_3124.

Reaction sequence 54:
1) Octanoyl-[acp] <=> [Glycine cleavage system H]-N6-octanoyl-L-lysine. Octanoyl-[acp] + Glycine cleavage system H <=> [Glycine cleavage system H]-N6-octanoyl-L-lysine + Acyl-carrier protein (R12428, EC 2.3.1.181). Catalysed by lipoyl(octanoyl) transferase: H9401_4225.
2) [Glycine cleavage system H]-N6-octanoyl-L-lysine <=> Dihydrolipoylprotein. [Glycine cleavage system H]-N6-octanoyl-L-lysine + [Fe-S] cluster scaffold protein carrying a [4Fe-4S]2+ cluster + 2 S-Adenosyl-L-methionine + 2 Reduced [2Fe-2S] ferredoxin + 8 H+ <=> Dihydrolipoylprotein + [Fe-S] cluster scaffold protein + 2 Hydrogen sulfide + 4 Fe2+ + 2 L-Methionine + 2 5'-Deoxyadenosine + 2 Oxidized [2Fe-2S] ferredoxin (R12424, EC 2.8.1.8). Catalysed by lipoyl synthase: H9401_4969.
3) Dihydrolipoylprotein <=> Enzyme N6-(dihydrolipoyl)lysine. Dihydrolipoylprotein + Lipoyl-carrier protein E2 <=> Glycine cleavage system H + Enzyme N6-(dihydrolipoyl)lysine (R12432, EC 2.3.1.204). Catalysed by lipoyl-[GcvH]:protein N-lipoyltransferase: H9401_5377.

Reaction sequence 55:
1) L-Serine <=> O-Acetyl-L-serine. L-Serine + Acetyl-CoA <=> O-Acetyl-L-serine + CoA (R00586, EC 2.3.1.30). Catalysed by serine O-acetyltransferase: H9401_0082.
2) O-Acetyl-L-serine + Hydrogen sulfide <=> L-Cysteine. O-Acetyl-L-serine + Hydrogen sulfide <=> L-Cysteine + Acetate (R00897, EC 2.5.1.47). Catalysed by cysteine synthase: H9401_0063, H9401_1731.

Reaction sequence 56:
1) Acetyl-CoA <=> Acetyl phosphate. Acetyl-CoA + Orthophosphate <=> CoA + Acetyl phosphate (R00230, EC 2.3.1.8). Catalysed by phosphate acetyltransferase: H9401_5378.
2) Acetyl phosphate <=> Acetate. ATP + Acetate <=> ADP + Acetyl phosphate (R00315, EC 2.7.2.1). Catalysed by acetate kinase: H9401_4664.

Reaction sequence 57:
1) UDP-N-acetyl-alpha-D-glucosamine <=> UDP-N-acetyl-D-mannosamine (R00420, EC 5.1.3.14). Catalysed by UDP-N-acetylglucosamine 2-epimerase (non-hydrolysing): H9401_5181, H9401_5251.
2) UDP-N-acetyl-D-mannosamine <=> UDP-N-acetyl-D-mannosaminouronate. UDP-N-acetyl-D-mannosamine + 2 NAD+ + H2O <=> UDP-N-acetyl-D-mannosaminouronate + 2 NADH + 2 H+ (R03317, EC 1.1.1.336). Catalysed by UDP-N-acetyl-D-mannosaminuronic acid dehydrogenase: H9401_5254.

Reaction sequence 58:
1) UDP-N-acetyl-alpha-D-glucosamine <=> UDP-N-acetyl-2-amino-2-deoxy-D-glucuronate. UDP-N-acetyl-alpha-D-glucosamine + 2 NAD+ + H2O <=> UDP-N-acetyl-2-amino-2-deoxy-D-glucuronate + 2 NADH + 2 H+ (R00421, EC 1.1.1.136). Catalysed by UDP-N-acetyl-D-glucosamine dehydrogenase: H9401_0479.
2) UDP-N-acetyl-2-amino-2-deoxy-D-glucuronate <=> UDP-N-acetyl-alpha-D-xylosamine. UDP-N-acetyl-2-amino-2-deoxy-D-glucuronate <=> UDP-N-acetyl-alpha-D-xylosamine + CO2 (R13350, EC 4.1.1.128). Catalysed by UDP-N-acetyl-alpha-D-glucosaminuronate decarboxylase: H9401_0480.

Reaction sequence 59 (genes listed for only part of it):
1) Palmitoyl-CoA <=> trans-Hexadec-2-enoyl-CoA. Reaction R01279. No gene is listed for this step.
2) trans-Hexadec-2-enoyl-CoA <=> (S)-3-Hydroxyhexadecanoyl-CoA. (S)-3-Hydroxyhexadecanoyl-CoA <=> trans-Hexadec-2-enoyl-CoA + H2O (R04738, EC 4.2.1.17). Catalysed by enoyl-CoA hydratase: H9401_4544.
3) (S)-3-Hydroxyhexadecanoyl-CoA <=> 3-Oxopalmitoyl-CoA. (S)-3-Hydroxyhexadecanoyl-CoA + NAD+ <=> 3-Oxopalmitoyl-CoA + NADH + H+ (R04737, EC 1.1.1.35). Catalysed by 3-hydroxyacyl-CoA dehydrogenase: H9401_5008.
4) 3-Oxopalmitoyl-CoA <=> Tetradecanoyl-CoA + Acetyl-CoA. Tetradecanoyl-CoA + Acetyl-CoA <=> CoA + 3-Oxopalmitoyl-CoA (R03991, EC 2.3.1.16). Catalysed by acetyl-CoA acyltransferase: H9401_5007.
5) Tetradecanoyl-CoA <=> trans-Tetradec-2-enoyl-CoA. Reaction R03990. No gene is listed for this step.
6) trans-Tetradec-2-enoyl-CoA <=> (S)-3-Hydroxytetradecanoyl-CoA. (S)-3-Hydroxytetradecanoyl-CoA <=> trans-Tetradec-2-enoyl-CoA + H2O (R04740, EC 4.2.1.17). Catalysed by enoyl-CoA hydratase: H9401_4544.
7) (S)-3-Hydroxytetradecanoyl-CoA <=> 3-Oxotetradecanoyl-CoA. (S)-3-Hydroxytetradecanoyl-CoA + NAD+ <=> 3-Oxotetradecanoyl-CoA + NADH (R04739, EC 1.1.1.35). Catalysed by 3-hydroxyacyl-CoA dehydrogenase: H9401_5008.
8) 3-Oxotetradecanoyl-CoA <=> Lauroyl-CoA + Acetyl-CoA. Lauroyl-CoA + Acetyl-CoA <=> CoA + 3-Oxotetradecanoyl-CoA (R03858, EC 2.3.1.16). Catalysed by acetyl-CoA acyltransferase: H9401_5007.
9) Lauroyl-CoA <=> 2-trans-Dodecenoyl-CoA. Reaction R03857. No gene is listed for this step.
10) 2-trans-Dodecenoyl-CoA <=> (S)-3-Hydroxydodecanoyl-CoA. (S)-3-Hydroxydodecanoyl-CoA <=> 2-trans-Dodecenoyl-CoA + H2O (R04170, EC 4.2.1.17). Catalysed by enoyl-CoA hydratase: H9401_4544.
11) (S)-3-Hydroxydodecanoyl-CoA <=> 3-Oxododecanoyl-CoA. (S)-3-Hydroxydodecanoyl-CoA + NAD+ <=> 3-Oxododecanoyl-CoA + NADH + H+ (R04741, EC 1.1.1.35). Catalysed by 3-hydroxyacyl-CoA dehydrogenase: H9401_5008.
12) 3-Oxododecanoyl-CoA <=> Decanoyl-CoA + Acetyl-CoA. Decanoyl-CoA + Acetyl-CoA <=> CoA + 3-Oxododecanoyl-CoA (R04742, EC 2.3.1.16). Catalysed by acetyl-CoA acyltransferase: H9401_5007.
13) Decanoyl-CoA <=> trans-Dec-2-enoyl-CoA. Reaction R04754. No gene is listed for this step.
14) trans-Dec-2-enoyl-CoA <=> (S)-Hydroxydecanoyl-CoA. (S)-Hydroxydecanoyl-CoA <=> trans-Dec-2-enoyl-CoA + H2O (R04744, EC 4.2.1.17). Catalysed by enoyl-CoA hydratase: H9401_4544.
15) (S)-Hydroxydecanoyl-CoA <=> 3-Oxodecanoyl-CoA. (S)-Hydroxydecanoyl-CoA + NAD+ <=> 3-Oxodecanoyl-CoA + NADH + H+ (R04743, EC 1.1.1.35). Catalysed by 3-hydroxyacyl-CoA dehydrogenase: H9401_5008.

This pathway is Metabolic pathways - Bacillus anthracis H9401.
KEGG pathway bax01100
